Cell Envelope Biosynthesis in an organism or community that the file does not name
Subsystem of GCF_001718795.1 (allons42/eBiota), a genome-scale metabolic model of an organism or community that the file does not name. It holds 104 reactions and 53 genes.
The model file names no subsystems; reactions are grouped by the subsystem or pathway that their identifiers have in BiGG, VMH, KEGG or MetaCyc, so a group may be only a fragment of its pathway.

reaction | equation | compartment | EC | gene rule | PMID
3OAR40: 3-oxoacyl-[acyl-carrier-protein] reductase (n-C4:0) | Acetoacetyl-ACP + H+ + NADPH <-> (3R)-3-Hydroxyacyl-[acyl-carrier protein] + NADP+ | cytosol | 1.1.1.100 | WP_040143757.1 or WP_069241588.1 or WP_069241753.1 or WP_069242299.1 | -
3HAD40: 3-hydroxyacyl-[acyl-carrier-protein] dehydratase (n-C4:0) | (3R)-3-Hydroxyacyl-[acyl-carrier protein] -> But-2-enoyl-[acyl-carrier protein] + H2O | cytosol | 4.2.1.58 | WP_006495559.1 | -
EAR40x: Enoyl-[acyl-carrier-protein] reductase (NADH) (n-C4:0) | But-2-enoyl-[acyl-carrier protein] + H+ + NADH -> Butyryl-ACP (n-C4:0ACP) + NAD+ | cytosol | 2.3.1.- | WP_040144210.1 | -
3OAS60: 3-oxoacyl-[acyl-carrier-protein] synthase (n-C6:0) | Butyryl-ACP (n-C4:0ACP) + H+ + Malonyl-[acyl-carrier protein] -> 3-Oxohexanoyl-[acyl-carrier protein] + Acyl carrier protein + CO2 | cytosol | 2.3.1.86 | WP_040143758.1 | -
3OAR60: 3-oxoacyl-[acyl-carrier-protein] reductase (n-C6:0) | 3-Oxohexanoyl-[acyl-carrier protein] + H+ + NADPH <-> (R)-3-Hydroxyhexanoyl-[acyl-carrier protein] + NADP+ | cytosol | 2.3.1.86 | WP_040143757.1 or WP_069241588.1 or WP_069241753.1 or WP_069242299.1 | -
3HAD60: 3-hydroxyacyl-[acyl-carrier-protein] dehydratase (n-C6:0) | (R)-3-Hydroxyhexanoyl-[acyl-carrier protein] -> H2O + Trans-Hex-2-enoyl-[acyl-carrier protein] | cytosol | 4.2.1.59 | WP_006495559.1 | -
EAR60x: Enoyl-[acyl-carrier-protein] reductase (NADH) (n-C6:0) | H+ + NADH + Trans-Hex-2-enoyl-[acyl-carrier protein] -> Hexanoyl-ACP (n-C6:0ACP) + NAD+ | cytosol | 2.3.1.- | WP_040144210.1 | -
3OAS80: 3-oxoacyl-[acyl-carrier-protein] synthase (n-C8:0) | H+ + Hexanoyl-ACP (n-C6:0ACP) + Malonyl-[acyl-carrier protein] -> 3-Oxooctanoyl-[acyl-carrier protein] + Acyl carrier protein + CO2 | cytosol | 2.3.1.86 | WP_040143758.1 | -
3OAR80: 3-oxoacyl-[acyl-carrier-protein] reductase (n-C8:0) | 3-Oxooctanoyl-[acyl-carrier protein] + H+ + NADPH <-> (R)-3-Hydroxyoctanoyl-[acyl-carrier protein] + NADP+ | cytosol | 2.3.1.86 | WP_040143757.1 or WP_069241588.1 or WP_069241753.1 or WP_069242299.1 | -
3HAD80: 3-hydroxyacyl-[acyl-carrier-protein] dehydratase (n-C8:0) | (R)-3-Hydroxyoctanoyl-[acyl-carrier protein] -> H2O + Trans-Oct-2-enoyl-[acyl-carrier protein] | cytosol | 4.2.1.59 | WP_006495559.1 | -
EAR80x: Enoyl-[acyl-carrier-protein] reductase (NADH) (n-C8:0) | H+ + NADH + Trans-Oct-2-enoyl-[acyl-carrier protein] -> NAD+ + Octanoyl-ACP (n-C8:0ACP) | cytosol | 2.3.1.- | WP_040144210.1 | -
3OAS100: 3-oxoacyl-[acyl-carrier-protein] synthase (n-C10:0) | H+ + Malonyl-[acyl-carrier protein] + Octanoyl-ACP (n-C8:0ACP) -> 3-Oxodecanoyl-[acyl-carrier protein] + Acyl carrier protein + CO2 | cytosol | 2.3.1.86 | WP_040143758.1 | -
3OAR100: 3-oxoacyl-[acyl-carrier-protein] reductase (n-C10:0) | 3-Oxodecanoyl-[acyl-carrier protein] + H+ + NADPH <-> (R)-3-Hydroxydecanoyl-[acyl-carrier protein] + NADP+ | cytosol | 2.3.1.86 | WP_040143757.1 or WP_069241588.1 or WP_069241753.1 or WP_069242299.1 | -
3HAD100: 3-hydroxyacyl-[acyl-carrier-protein] dehydratase (n-C10:0) | (R)-3-Hydroxydecanoyl-[acyl-carrier protein] -> H2O + Trans-Dec-2-enoyl-[acyl-carrier protein] | cytosol | 4.2.1.59 | WP_006495559.1 | -
EAR100x: Enoyl-[acyl-carrier-protein] reductase (NADH) (n-C10:0) | H+ + NADH + Trans-Dec-2-enoyl-[acyl-carrier protein] -> Decanoyl-ACP (n-C10:0ACP) + NAD+ | cytosol | 2.3.1.- | WP_040144210.1 | -
3OAS120: 3-oxoacyl-[acyl-carrier-protein] synthase (n-C12:0) | Decanoyl-ACP (n-C10:0ACP) + H+ + Malonyl-[acyl-carrier protein] -> 3-Oxododecanoyl-[acyl-carrier protein] + Acyl carrier protein + CO2 | cytosol | 2.3.1.86 | WP_040143758.1 | -
3OAR120: 3-oxoacyl-[acyl-carrier-protein] reductase (n-C12:0) | 3-Oxododecanoyl-[acyl-carrier protein] + H+ + NADPH <-> (R)-3-Hydroxydodecanoyl-[acyl-carrier protein] + NADP+ | cytosol | 2.3.1.86 | WP_040143757.1 or WP_069241588.1 or WP_069241753.1 or WP_069242299.1 | -
3HAD120: 3-hydroxyacyl-[acyl-carrier-protein] dehydratase (n-C12:0) | (R)-3-Hydroxydodecanoyl-[acyl-carrier protein] -> H2O + Trans-Dodec-2-enoyl-[acyl-carrier protein] | cytosol | 4.2.1.59 | WP_006495559.1 | -
EAR120x: Enoyl-[acyl-carrier-protein] reductase (NADH) (n-C12:0) | H+ + NADH + Trans-Dodec-2-enoyl-[acyl-carrier protein] -> Dodecanoyl-ACP (n-C12:0ACP) + NAD+ | cytosol | 2.3.1.- | WP_040144210.1 | -
3OAS140: 3-oxoacyl-[acyl-carrier-protein] synthase (n-C14:0) | Dodecanoyl-ACP (n-C12:0ACP) + H+ + Malonyl-[acyl-carrier protein] -> 3-Oxotetradecanoyl-[acyl-carrier protein] + Acyl carrier protein + CO2 | cytosol | 2.3.1.86 | WP_040143758.1 | -
3OAR140: 3-oxoacyl-[acyl-carrier-protein] reductase (n-C14:0) | 3-Oxotetradecanoyl-[acyl-carrier protein] + H+ + NADPH <-> (R)-3-Hydroxytetradecanoyl-[acyl-carrier protein] + NADP+ | cytosol | 2.3.1.86 | WP_040143757.1 or WP_069241588.1 or WP_069241753.1 or WP_069242299.1 | -
3HAD140: 3-hydroxyacyl-[acyl-carrier-protein] dehydratase (n-C14:0) | (R)-3-Hydroxytetradecanoyl-[acyl-carrier protein] -> H2O + Trans-Tetradec-2-enoyl-[acyl-carrier protein] | cytosol | 4.2.1.59 | WP_006495559.1 | -
EAR140x: Enoyl-[acyl-carrier-protein] reductase (NADH) (n-C14:0) | H+ + NADH + Trans-Tetradec-2-enoyl-[acyl-carrier protein] -> Myristoyl-ACP (n-C14:0ACP) + NAD+ | cytosol | 2.3.1.- | WP_040144210.1 | -
3OAS160: 3-oxoacyl-[acyl-carrier-protein] synthase (n-C16:0) | H+ + Malonyl-[acyl-carrier protein] + Myristoyl-ACP (n-C14:0ACP) -> 3-Oxohexadecanoyl-[acyl-carrier protein] + Acyl carrier protein + CO2 | cytosol | 2.3.1.86 | WP_040143758.1 | -
3OAR160: 3-oxoacyl-[acyl-carrier-protein] reductase (n-C16:0) | 3-Oxohexadecanoyl-[acyl-carrier protein] + H+ + NADPH <-> R-3-hydroxypalmitoyl-[acyl-carrier protein] + NADP+ | cytosol | 2.3.1.86 | WP_040143757.1 or WP_069241588.1 or WP_069241753.1 or WP_069242299.1 | -
3HAD160: 3-hydroxyacyl-[acyl-carrier-protein] dehydratase (n-C16:0) | R-3-hydroxypalmitoyl-[acyl-carrier protein] -> H2O + Trans-Hexadec-2-enoyl-[acyl-carrier protein] | cytosol | 4.2.1.59 | WP_006495559.1 | -
EAR160x: Enoyl-[acyl-carrier-protein] reductase (NADH) (n-C16:0) | H+ + NADH + Trans-Hexadec-2-enoyl-[acyl-carrier protein] -> NAD+ + Palmitoyl-ACP (n-C16:0ACP) | cytosol | 1.3.1.9 | WP_040144210.1 | -
3OAS180: 3-oxoacyl-[acyl-carrier-protein] synthase (n-C18:0) | H+ + Malonyl-[acyl-carrier protein] + Palmitoyl-ACP (n-C16:0ACP) -> 3-Oxooctadecanoyl-[acyl-carrier protein] + Acyl carrier protein + CO2 | cytosol | 2.3.1.41 | WP_040143758.1 | -
3OAR180: 3-oxoacyl-[acyl-carrier-protein] reductase (n-C18:0) | 3-Oxooctadecanoyl-[acyl-carrier protein] + H+ + NADPH <-> (R)-3-Hydroxyoctadecanoyl-[acyl-carrier protein] + NADP+ | cytosol | 1.1.1.100 | WP_040143757.1 or WP_069241588.1 or WP_069241753.1 or WP_069242299.1 | -
3HAD180: 3-hydroxyacyl-[acyl-carrier-protein] dehydratase (n-C18:0) | (R)-3-Hydroxyoctadecanoyl-[acyl-carrier protein] -> H2O + Trans-octadec-2-enoyl-[acyl-carrier protein] | cytosol | 4.2.1.61 | WP_006495559.1 | -
EAR180x: Enoyl-[acyl-carrier-protein] reductase (NADH) (n-C18:0) | H+ + NADH + Trans-octadec-2-enoyl-[acyl-carrier protein] -> NAD+ + Octadecanoyl-ACP (n-C18:0ACP) | cytosol | 1.3.1.9 | WP_040144210.1 | -
AACPS1: Acyl-[acyl-carrier-protein] synthetase (n-C14:0) | Acyl carrier protein + ATP + Tetradecanoate (n-C14:0) -> AMP + Myristoyl-ACP (n-C14:0ACP) + Diphosphate | cytosol | 6.2.1.20 | WP_004197638.1 or WP_069241310.1 | -
AACPS2: Acyl-[acyl-carrier-protein] synthetase  (n-C14:1) | Acyl carrier protein + ATP + Tetradecenoate (n-C14:1) -> AMP + Diphosphate + Cis-tetradec-7-enoyl-[acyl-carrier protein] (n-C14:1) | cytosol | 6.2.1.20 | WP_004197638.1 or WP_069241310.1 | -
3OAS161: 3-oxoacyl-[acyl-carrier-protein] synthase (n-C16:1) | H+ + Malonyl-[acyl-carrier protein] + Cis-tetradec-7-enoyl-[acyl-carrier protein] (n-C14:1) -> 3-oxo-cis-palm-9-eoyl-[acyl-carrier protein] + Acyl carrier protein + CO2 | cytosol | 2.3.1.41 | WP_040143758.1 | -
3OAR161: 3-oxoacyl-[acyl-carrier-protein] reductase (n-C16:1) | 3-oxo-cis-palm-9-eoyl-[acyl-carrier protein] + H+ + NADPH -> (R)-3-hydroxy-cis-palm-9-eoyl-[acyl-carrier protein] + NADP+ | cytosol | 1.1.1.100 | WP_040143757.1 or WP_069241588.1 or WP_069241753.1 or WP_069242299.1 | -
3HAD161: 3-hydroxyacyl-[acyl-carrier-protein] dehydratase (n-C16:1) | (R)-3-hydroxy-cis-palm-9-eoyl-[acyl-carrier protein] -> H2O + Trans-3-cis-9-palmitoleoyl-[acyl-carrier protein] | cytosol | 4.2.1.61 | WP_006495559.1 | -
EAR161x: Enoyl-[acyl-carrier-protein] reductase (NADH) (n-C16:1) | H+ + NADH + Trans-3-cis-9-palmitoleoyl-[acyl-carrier protein] -> Cis-hexadec-9-enoyl-[acyl-carrier protein] (n-C16:1) + NAD+ | cytosol | 1.3.1.9 | WP_040144210.1 | -
3OAS181: 3-oxoacyl-[acyl-carrier-protein] synthase (n-C18:1) | H+ + Cis-hexadec-9-enoyl-[acyl-carrier protein] (n-C16:1) + Malonyl-[acyl-carrier protein] -> 3-oxo-cis-vacc-11-enoyl-[acyl-carrier protein] + Acyl carrier protein + CO2 | cytosol | 2.3.1.179 | WP_040143758.1 | -
3OAR181: 3-oxoacyl-[acyl-carrier-protein] reductase (n-C18:1) | 3-oxo-cis-vacc-11-enoyl-[acyl-carrier protein] + H+ + NADPH -> (R)-3-hydroxy-cis-vacc-11-enoyl-[acyl-carrier protein] + NADP+ | cytosol | 1.1.1.100 | WP_040143757.1 or WP_069241588.1 or WP_069241753.1 or WP_069242299.1 | -
3HAD181: 3-hydroxyacyl-[acyl-carrier-protein] dehydratase (n-C18:1) | (R)-3-hydroxy-cis-vacc-11-enoyl-[acyl-carrier protein] -> H2O + Trans-3-cis-11-vacceoyl-[acyl-carrier protein] | cytosol | 4.2.1.61 | WP_006495559.1 | -
EAR181x: Enoyl-[acyl-carrier-protein] reductase (NADH) (n-C18:1) | H+ + NADH + Trans-3-cis-11-vacceoyl-[acyl-carrier protein] -> NAD+ + Cis-octadec-11-enoyl-[acyl-carrier protein] (n-C18:1) | cytosol | 1.3.1.9 | WP_040144210.1 | -
AACPS3: Acyl-[acyl-carrier-protein] synthetase  (n-C16:0) | Acyl carrier protein + ATP + Hexadecanoate (n-C16:0) -> AMP + Palmitoyl-ACP (n-C16:0ACP) + Diphosphate | cytosol | 6.2.1.20 | WP_004197638.1 or WP_069241310.1 | -
AACPS4: Acyl-[acyl-carrier-protein] synthetase  (n-C16:1) | Acyl carrier protein + ATP + Hexadecenoate (n-C16:1) -> AMP + Cis-hexadec-9-enoyl-[acyl-carrier protein] (n-C16:1) + Diphosphate | cytosol | - | WP_004197638.1 or WP_069241310.1 | -
AACPS5: Acyl-[acyl-carrier-protein] synthetase  (n-C18:1) | Acyl carrier protein + ATP + Octadecenoate (n-C18:1) -> AMP + Cis-octadec-11-enoyl-[acyl-carrier protein] (n-C18:1) + Diphosphate | cytosol | - | WP_004197638.1 or WP_069241310.1 | -
AACPS6: Acyl-[acyl-carrier-protein] synthetase  (n-C18:0) | Acyl carrier protein + ATP + Octadecanoate (n-C18:0) -> AMP + Octadecanoyl-ACP (n-C18:0ACP) + Diphosphate | cytosol | 6.2.1.20 | WP_004197638.1 or WP_069241310.1 | -
AACPS7: Acyl-[acyl-carrier-protein] synthetase  (n-C12:0) | Acyl carrier protein + ATP + Dodecanoate (n-C12:0) -> AMP + Dodecanoyl-ACP (n-C12:0ACP) + Diphosphate | cytosol | 6.2.1. | WP_004197638.1 or WP_069241310.1 | -
AACPS8: Acyl-[acyl-carrier-protein] synthetase  (n-C10:0) | Acyl carrier protein + ATP + Decanoate (n-C10:0) -> AMP + Decanoyl-ACP (n-C10:0ACP) + Diphosphate | cytosol | 6.2.1.20 | WP_004197638.1 or WP_069241310.1 | -
AACPS9: Acyl-[acyl-carrier-protein] synthetase  (n-C8:0) | Acyl carrier protein + ATP + Octanoate (n-C8:0) -> AMP + Octanoyl-ACP (n-C8:0ACP) + Diphosphate | cytosol | 6.2.1. | WP_004197638.1 or WP_069241310.1 | -
T2DECAI: Trans-2-decenoyl-ACP isomerase | Trans-Dec-2-enoyl-[acyl-carrier protein] <-> Cis-dec-3-enoyl-[acyl-carrier protein] (n-C10:1) | cytosol | - | - | -
3OAS121: 3-oxoacyl-[acyl-carrier-protein] synthase (n-C12:1) | Cis-dec-3-enoyl-[acyl-carrier protein] (n-C10:1) + H+ + Malonyl-[acyl-carrier protein] -> 3-oxo-cis-dodec-5-enoyl-[acyl-carrier protein] + Acyl carrier protein + CO2 | cytosol | 2.3.1.41 | WP_040143758.1 | -
3OAR121: 3-oxoacyl-[acyl-carrier-protein] reductase (n-C12:1) | 3-oxo-cis-dodec-5-enoyl-[acyl-carrier protein] + H+ + NADPH -> (R)-3-hydroxy-cis-dodec-5-enoyl-[acyl-carrier protein] + NADP+ | cytosol | 1.1.1.100 | WP_040143757.1 or WP_069241588.1 or WP_069241753.1 or WP_069242299.1 | -
3HAD121: 3-hydroxyacyl-[acyl-carrier-protein] dehydratase (n-C12:1) | (R)-3-hydroxy-cis-dodec-5-enoyl-[acyl-carrier protein] -> H2O + Trans-3-cis-5-dodecenoyl-[acyl-carrier protein] | cytosol | 4.2.1.61 | WP_006495559.1 | -
EAR121x: Enoyl-[acyl-carrier-protein] reductase (NADH) (n-C12:1) | H+ + NADH + Trans-3-cis-5-dodecenoyl-[acyl-carrier protein] -> Cis-dodec-5-enoyl-[acyl-carrier protein] (n-C12:1) + NAD+ | cytosol | 1.3.1.9 | WP_040144210.1 | -
3OAS141: 3-oxoacyl-[acyl-carrier-protein] synthase (n-C14:1) | Cis-dodec-5-enoyl-[acyl-carrier protein] (n-C12:1) + H+ + Malonyl-[acyl-carrier protein] -> 3-oxo-cis-myristol-7-eoyl-[acyl-carrier protein] + Acyl carrier protein + CO2 | cytosol | 2.3.1.41 | WP_040143758.1 | -
3OAR141: 3-oxoacyl-[acyl-carrier-protein] reductase (n-C14:1) | 3-oxo-cis-myristol-7-eoyl-[acyl-carrier protein] + H+ + NADPH -> (R)-3-hydroxy-cis-myristol-7-eoyl-[acyl-carrier protein] + NADP+ | cytosol | 1.1.1.100 | WP_040143757.1 or WP_069241588.1 or WP_069241753.1 or WP_069242299.1 | -
3HAD141: 3-hydroxyacyl-[acyl-carrier-protein] dehydratase (n-C14:1) | (R)-3-hydroxy-cis-myristol-7-eoyl-[acyl-carrier protein] -> H2O + Trans-3-cis-7-myristoleoyl-[acyl-carrier protein] | cytosol | 4.2.1.61 | WP_006495559.1 | -
EAR141x: Enoyl-[acyl-carrier-protein] reductase (NADH) (n-C14:1) | H+ + NADH + Trans-3-cis-7-myristoleoyl-[acyl-carrier protein] -> NAD+ + Cis-tetradec-7-enoyl-[acyl-carrier protein] (n-C14:1) | cytosol | 1.3.1.9 | WP_040144210.1 | -
ALAALAr: D-alanine-D-alanine ligase (reversible) | 2 D-Alanine + ATP <-> ADP + D-Alanyl-D-alanine + H+ + Phosphate | cytosol | 6.3.2.4 | WP_040143319.1 | -
UGMDDS: UDP-N-acetylmuramoyl-L-alanyl-D-glutamyl-meso-2,6-diaminopimeloyl-D-alanyl-D-alanine synthetase | D-Alanyl-D-alanine + ATP + UDP-N-acetylmuramoyl-L-alanyl-D-gamma-glutamyl-meso-2,6-diaminopimelate -> ADP + H+ + Phosphate + UDP-N-acetylmuramoyl-L-alanyl-D-glutamyl-meso-2,6-diaminopimeloyl-D-alanyl-D-alanine | cytosol | 6.3.2.10 | WP_040143309.1 | -
PAPPT3: Phospho-N-acetylmuramoyl-pentapeptide-transferase (meso-2,6-diaminopimelate) | Undecaprenyl phosphate + UDP-N-acetylmuramoyl-L-alanyl-D-glutamyl-meso-2,6-diaminopimeloyl-D-alanyl-D-alanine -> Undecaprenyl-diphospho-N-acetylmuramoyl-L-alanyl-D-glutamyl-meso-2,6-diaminopimeloyl-D-alanyl-D-alanine + UMP | cytosol | 2.7.8.13 | WP_040143311.1 | -
UAGPT3: UDP-N-acetylglucosamine-N-acetylmuramyl-(pentapeptide)pyrophosphoryl-undecaprenol N-acetylglucosamine transferase | UDP-N-acetyl-D-glucosamine + Undecaprenyl-diphospho-N-acetylmuramoyl-L-alanyl-D-glutamyl-meso-2,6-diaminopimeloyl-D-alanyl-D-alanine -> H+ + Undecaprenyl-diphospho-N-acetylmuramoyl-(N-acetylglucosamine)-L-ala-D-glu-meso-2,6-diaminopimeloyl-D-ala-D-ala + UDP | cytosol | 2.4.1.227 | WP_069240946.1 | -
ETHAAL: Ethanolamine ammonia-lyase | Ethanolamine -> Acetaldehyde + Ammonium | cytosol | 4.3.1.7 | WP_040142815.1 or WP_040142817.1 or (WP_040142815.1 and WP_040142817.1) | -
FACOAL100t2pp: Fatty-acid-CoA ligase (decanoate transport via vectoral Co-A coupling) | ATP [cytosol] + CoA [cytosol] + Decanoate (n-C10:0) [periplasm] + H+ [periplasm] -> AMP [cytosol] + Decanoyl-CoA (n-C10:0CoA) [cytosol] + H+ [cytosol] + Diphosphate [cytosol] | several | - | WP_040144078.1 or WP_069240923.1 or WP_069241913.1 or WP_069242232.1 or WP_069242259.1 or WP_069242521.1 | -
FACOAL120t2pp: Fatty-acid-CoA ligase (dodecanoate transport via vectoral Co-A coupling) | ATP [cytosol] + CoA [cytosol] + Dodecanoate (n-C12:0) [periplasm] + H+ [periplasm] -> AMP [cytosol] + Dodecanoyl-CoA (n-C12:0CoA) [cytosol] + H+ [cytosol] + Diphosphate [cytosol] | several | - | WP_040144078.1 or WP_069240923.1 or WP_069241913.1 or WP_069242232.1 or WP_069242259.1 or WP_069242521.1 | -
FACOAL140t2pp: Fatty-acid-CoA ligase (tetradecanoate transport via vectoral Co-A coupling) | ATP [cytosol] + CoA [cytosol] + H+ [periplasm] + Tetradecanoate (n-C14:0) [periplasm] -> AMP [cytosol] + H+ [cytosol] + Diphosphate [cytosol] + Tetradecanoyl-CoA (n-C14:0CoA) [cytosol] | several | - | WP_040144078.1 or WP_069240923.1 or WP_069241913.1 or WP_069242232.1 or WP_069242259.1 or WP_069242521.1 | -
FACOAE140: Fatty-acid-CoA thioesterase (tetradecanoate) | H2O + Tetradecanoyl-CoA (n-C14:0CoA) -> CoA + H+ + Tetradecanoate (n-C14:0) | cytosol | 3.1.2.2 | WP_040143730.1 | -
FACOAL141t2pp: Fatty-acid-CoA ligase (tetradecenoate transport via vectoral Co-A coupling) | ATP [cytosol] + CoA [cytosol] + H+ [periplasm] + Tetradecenoate (n-C14:1) [periplasm] -> AMP [cytosol] + H+ [cytosol] + Diphosphate [cytosol] + Tetradecenoyl-CoA (n-C14:1CoA) [cytosol] | several | - | WP_040144078.1 or WP_069240923.1 or WP_069241913.1 or WP_069242232.1 or WP_069242521.1 | -
FACOAL160t2pp: Fatty-acid-CoA ligase (hexadecanoate transport via vectoral Co-A coupling) | ATP [cytosol] + CoA [cytosol] + H+ [periplasm] + Hexadecanoate (n-C16:0) [periplasm] -> AMP [cytosol] + H+ [cytosol] + Palmitoyl-CoA (n-C16:0CoA) [cytosol] + Diphosphate [cytosol] | several | - | WP_040144078.1 or WP_069240923.1 or WP_069241913.1 or WP_069242232.1 or WP_069242259.1 or WP_069242521.1 | -
FACOAE160: Fatty-acid-CoA thioesterase (hexadecanoate) | H2O + Palmitoyl-CoA (n-C16:0CoA) -> CoA + H+ + Hexadecanoate (n-C16:0) | cytosol | 3.1.2.22 | WP_040143730.1 | -
FACOAL161t2pp: Fatty-acid-CoA ligase (hexadecenoate transport via vectoral Co-A coupling) | ATP [cytosol] + CoA [cytosol] + H+ [periplasm] + Hexadecenoate (n-C16:1) [periplasm] -> AMP [cytosol] + H+ [cytosol] + Hexadecenoyl-CoA (n-C16:1CoA) [cytosol] + Diphosphate [cytosol] | several | - | WP_040144078.1 or WP_069240923.1 or WP_069241913.1 or WP_069242232.1 or WP_069242521.1 | -
FACOAE161: Fatty-acid-CoA thioesterase (hexadecenoate) | H2O + Hexadecenoyl-CoA (n-C16:1CoA) -> CoA + H+ + Hexadecenoate (n-C16:1) | cytosol | - | WP_040143730.1 | -
FACOAL180t2pp: Fatty-acid-CoA ligase (octadecanoate transport via vectoral Co-A coupling) | ATP [cytosol] + CoA [cytosol] + H+ [periplasm] + Octadecanoate (n-C18:0) [periplasm] -> AMP [cytosol] + H+ [cytosol] + Diphosphate [cytosol] + Stearoyl-CoA (n-C18:0CoA) [cytosol] | several | - | WP_040144078.1 or WP_069240923.1 or WP_069241913.1 or WP_069242232.1 or WP_069242521.1 | -
FACOAL181t2pp: Fatty-acid-CoA ligase (octadecenoate transport via vectoral Co-A coupling) | ATP [cytosol] + CoA [cytosol] + H+ [periplasm] + Octadecenoate (n-C18:1) [periplasm] -> AMP [cytosol] + H+ [cytosol] + Octadecenoyl-CoA (n-C18:1CoA) [cytosol] + Diphosphate [cytosol] | several | - | WP_040144078.1 or WP_069240923.1 or WP_069241913.1 or WP_069242232.1 or WP_069242521.1 | -
FACOAL60t2pp: Fatty-acid-CoA ligase (hexanoate transport via vectoral Co-A coupling) | ATP [cytosol] + CoA [cytosol] + H+ [periplasm] + Hexanoate (n-C6:0) [periplasm] -> AMP [cytosol] + H+ [cytosol] + Hexanoyl-CoA (n-C6:0CoA) [cytosol] + Diphosphate [cytosol] | several | - | WP_040144078.1 or WP_069240923.1 or WP_069241913.1 or WP_069242232.1 or WP_069242259.1 or WP_069242521.1 | -
FACOAL80t2pp: Fatty-acid-CoA ligase (octanoate transport via vectoral Co-A coupling) | ATP [cytosol] + CoA [cytosol] + H+ [periplasm] + Octanoate (n-C8:0) [periplasm] -> AMP [cytosol] + H+ [cytosol] + Octanoyl-CoA (n-C8:0CoA) [cytosol] + Diphosphate [cytosol] | several | - | WP_040144078.1 or WP_069240923.1 or WP_069241913.1 or WP_069242232.1 or WP_069242259.1 or WP_069242521.1 | -
G1PACT: Glucosamine-1-phosphate N-acetyltransferase | Acetyl-CoA + D-Glucosamine 1-phosphate -> N-Acetyl-D-glucosamine 1-phosphate + CoA + H+ | cytosol | 2.3.1.157 | WP_040142340.1 | -
UAGDP: UDP-N-acetylglucosamine diphosphorylase | N-Acetyl-D-glucosamine 1-phosphate + H+ + UTP -> Diphosphate + UDP-N-acetyl-D-glucosamine | cytosol | 2.7.7.23 | WP_040142340.1 | -
UAGCVT: UDP-N-acetylglucosamine 1-carboxyvinyltransferase | Phosphoenolpyruvate + UDP-N-acetyl-D-glucosamine -> Phosphate + UDP-N-acetyl-3-O-(1-carboxyvinyl)-D-glucosamine | cytosol | 2.5.1.7 | WP_040139797.1 or WP_040143115.1 | -
UAPGR: UDP-N-acetylenolpyruvoylglucosamine reductase | H+ + NADPH + UDP-N-acetyl-3-O-(1-carboxyvinyl)-D-glucosamine -> NADP+ + UDP-N-acetylmuramate | cytosol | 1.3.1.98 | WP_069241682.1 | -
UAMAS: UDP-N-acetylmuramoyl-L-alanine synthetase | L-Alanine + ATP + UDP-N-acetylmuramate -> ADP + H+ + Phosphate + UDP-N-acetylmuramoyl-L-alanine | cytosol | 6.3.2.8 | WP_040143317.1 | -
UAMAGS: UDP-N-acetylmuramoyl-L-alanyl-D-glutamate synthetase | ATP + D-Glutamate + UDP-N-acetylmuramoyl-L-alanine -> ADP + H+ + Phosphate + UDP-N-acetylmuramoyl-L-alanyl-D-glutamate | cytosol | 6.3.2.9 | WP_040143312.1 | -
UAAGDS: UDP-N-acetylmuramoyl-L-alanyl-D-glutamyl-meso-2,6-diaminopimelate synthetase | Meso-2,6-Diaminoheptanedioate + ATP + UDP-N-acetylmuramoyl-L-alanyl-D-glutamate -> ADP + H+ + Phosphate + UDP-N-acetylmuramoyl-L-alanyl-D-gamma-glutamyl-meso-2,6-diaminopimelate | cytosol | 6.3.2.13 | WP_040143308.1 | -
G1PCTYT: Alpha-D-glucose cytidylyltransferase | CTP + D-Glucose 1-phosphate + H+ <-> Diphosphate + CDP-glucose | cytosol | 2.7.7.33 | - | -
CDPGLC46DH: CDP glucose 4 6 dehydratase | CDP-glucose -> H2O + CDP-4-dehydro-6-deoxy-D-glucose | cytosol | 4.2.1.45 | - | -
CDP4D6DGLCRx: CDP 4 dehydro 6 deoxyglucose reductase | H+ + NADH + CDP-4-dehydro-6-deoxy-D-glucose -> H2O + NAD+ + CDP-4-dehydro-3-6-dideoxy-D-glucose | cytosol | - | - | -
CDPABEQS: CDP abequose synthase | H+ + NADH + CDP-4-dehydro-3-6-dideoxy-D-glucose -> NAD+ + CDP-abequose | cytosol | - | - | -
G1PTT: Glucose-1-phosphate thymidylyltransferase | DTTP + D-Glucose 1-phosphate + H+ -> DTDPglucose + Diphosphate | cytosol | 2.7.7.24 | WP_069241031.1 or WP_069241035.1 | -
TDPGDH: DTDPglucose 4,6-dehydratase | DTDPglucose -> DTDP-4-dehydro-6-deoxy-D-glucose + H2O | cytosol | 4.2.1.46 | WP_069241036.1 or WP_069241043.1 or WP_069241925.1 | -
TDPDRE: DTDP-4-dehydrorhamnose 3,5-epimerase | DTDP-4-dehydro-6-deoxy-D-glucose -> DTDP-4-dehydro-6-deoxy-L-mannose | cytosol | 5.1.3.13 | WP_069241032.1 | -
TDPDRR: DTDP-4-dehydrorhamnose reductase | DTDP-4-dehydro-6-deoxy-L-mannose + H+ + NADPH -> DTDP-L-rhamnose + NADP+ | cytosol | 1.1.1.133 | WP_069241033.1 | -
GALUi: UTP-glucose-1-phosphate uridylyltransferase (irreversible) | D-Glucose 1-phosphate + H+ + UTP -> Diphosphate + UDPglucose | cytosol | 2.7.7.9 | WP_038571687.1 or WP_040143998.1 | -
UDPGD: UDPglucose 6-dehydrogenase | H2O + 2 NAD+ + UDPglucose -> 3 H+ + 2 NADH + UDP-D-glucuronate | cytosol | 1.1.1.22 | WP_040139318.1 or WP_069241112.1 | -
GF6PTA: Glutamine-fructose-6-phosphate transaminase | D-Fructose 6-phosphate + L-Glutamine -> D-Glucosamine 6-phosphate + L-Glutamate | cytosol | 2.6.1.16 | WP_040142067.1 or WP_040142341.1 | -
PGAMT: Phosphoglucosamine mutase | D-Glucosamine 1-phosphate <-> D-Glucosamine 6-phosphate | cytosol | 5.4.2.10 | WP_059543646.1 | -
GLUR: Glutamate racemase | D-Glutamate <-> L-Glutamate | cytosol | 5.1.1.3 | WP_069241568.1 | -
MI1PP: Myo-inositol 1-phosphatase | H2O + 1D-myo-Inositol 1-phosphate -> Myo-Inositol + Phosphate | cytosol | 3.1.3.25 | WP_040144538.1 | -
OACT: O-antigen Acetyl-Transferase | Acetyl-CoA + Undecaprenyl diphosphate galactose-rhamnose-mannose-abequose -> CoA + Undecaprenyl diphosphate galactose-rhamnose-mannose-abequose-acetyl | cytosol | - | - | -
UDCPDP: Undecaprenyl-diphosphatase | H2O + Undecaprenyl diphosphate -> H+ + Phosphate + Undecaprenyl phosphate | cytosol | - | WP_040138970.1 or WP_040143592.1 or WP_040143926.1 | -
UDCPDPex: Undecaprenyl-diphosphatase (periplasm) | H2O + Undecaprenyl diphosphate -> H+ + Phosphate + Undecaprenyl phosphate | extracellular space | - | WP_040143926.1 | -
DAGK_EC: Diacylglycerol kinase | ATP + 0.02 1,2-Diacylglycerol (E.coli) -> ADP + H+ + 0.02 Phosphatidate (E.coli) | cytosol | - | WP_040144692.1 | -
PAPA_EC: Phosphatidate phosphatase | H2O + 0.02 Phosphatidate (E.coli) -> Phosphate + 0.02 1,2-Diacylglycerol (E.coli) | cytosol | - | - | -
GDPMNH: GDP-mannose mannosyl hydrolase | GDP-D-mannose + H2O -> GDP + H+ + D-Mannose | cytosol | - | - | -
GDPMNP: GDP-mannose phyrophosphatase | GDP-D-mannose + H2O -> GMP + 2 H+ + D-Mannose 1-phosphate | cytosol | 3.6.1.21 | WP_069241066.1 | -
MAN1PT2: Mannose-1-phosphate guanylyltransferase (GDP) | GDP + H+ + D-Mannose 1-phosphate -> GDP-D-mannose + Phosphate | cytosol | 2.7.7.22 | WP_040141891.1 or WP_069242714.1 or WP_083253067.1 | -

Genes: WP_006495559.1, WP_040143757.1, WP_069241588.1, WP_069241753.1, WP_069242299.1, WP_040143758.1, WP_004197638.1, WP_069241310.1, WP_040143319.1, WP_040144692.1, WP_040144210.1, WP_040142815.1, WP_040142817.1, WP_040143730.1, WP_040144078.1, WP_069240923.1, WP_069241913.1, WP_069242232.1, WP_069242259.1, WP_069242521.1, WP_040142340.1, WP_069241031.1, WP_069241035.1, WP_038571687.1, WP_040143998.1, WP_069241066.1, WP_040142067.1, WP_040142341.1, WP_069241568.1, WP_040141891.1, WP_069242714.1, WP_083253067.1, WP_040144538.1, WP_040143311.1, WP_059543646.1, WP_069241032.1, WP_069241033.1, WP_069241036.1, WP_069241043.1, WP_069241925.1, WP_040143308.1, WP_040139797.1, WP_040143115.1, WP_069240946.1, WP_040143312.1, WP_040143317.1, WP_069241682.1, WP_040138970.1, WP_040143592.1, WP_040143926.1, WP_040139318.1, WP_069241112.1, WP_040143309.1